Pathway: Toluene degradation - Rhizobium leguminosarum bv. trifolii WSM2304
KEGG pathway rlt00623
Organism: Rhizobium leguminosarum bv. trifolii WSM2304 (Prokaryotes > Bacteria > Alphaproteobacteria > Rhizobium)
The steps and any description are KEGG's general ones. This genome's genes are matched to them by orthology.
Only part of this genome's gene assignments is listed here.
Class: Metabolism > Xenobiotics biodegradation and metabolism

Reactions
- Benzyl alcohol => Benzaldehyde. Benzyl alcohol + NAD+ <=> Benzaldehyde + NADH + H+ (R01763, EC 1.1.1.90). Catalysed by aryl-alcohol dehydrogenase: Rleg2_4902.
- 4-Methylcatechol => 3-Methyl-cis,cis-hexadienedioate. 4-Methylcatechol + Oxygen <=> 3-Methyl-cis,cis-hexadienedioate (R05299, EC 1.13.11.1). Catalysed by catechol 1,2-dioxygenase: Rleg2_3458.
- 3-Chloro-2-methyldienelactone => 3-Chloro-2-methylmaleylacetate. 3-Chloro-2-methyldienelactone + H2O <=> 3-Chloro-2-methylmaleylacetate (R09220, EC 3.1.1.45). Catalysed by carboxymethylenebutenolidase: Rleg2_5691.
- 2-Chloro-5-methyl-cis-dienelactone => 2-Chloro-5-methylmaleylacetate. 2-Chloro-5-methyl-cis-dienelactone + H2O <=> 2-Chloro-5-methylmaleylacetate (R09222, EC 3.1.1.45). Catalysed by carboxymethylenebutenolidase: Rleg2_5691.
- 2-Chloro-5-methylmaleylacetate => 5-Methylmaleylacetate. 2-Chloro-5-methylmaleylacetate + NADH + H+ <=> 5-Methylmaleylacetate + NAD+ + Hydrochloric acid (R09223, EC 1.3.1.32). Catalysed by maleylacetate reductase: Rleg2_5727.
- 5-Methylmaleylacetate => 2-Methyl-3-oxoadipate. 5-Methylmaleylacetate + NADH + H+ <=> 2-Methyl-3-oxoadipate + NAD+ (R09224, EC 1.3.1.32). Catalysed by maleylacetate reductase: Rleg2_5727.
